A KEGG organism pathway
Organism: Mycobacterium tuberculosis H37Ra (Prokaryotes > Bacteria > Actinomycetota > Mycobacterium)
The steps and any description are KEGG's general ones. This genome's genes are matched to them by orthology.

Reaction sequence 1:
(1) Propanoyl-CoA => (S)-Methylmalonyl-CoA. ATP + Propanoyl-CoA + HCO3- <=> ADP + Orthophosphate + (S)-Methylmalonyl-CoA (R01859, EC 6.4.1.3). Catalysed by acetyl-CoA/propionyl-CoA/long-chain acyl-CoA carboxylase, biotin carboxylase, biotin carboxyl carrier protein: accA3 (MRA_3326); acetyl-CoA/propionyl-CoA carboxylase carboxyl transferase subunit: accD6 (MRA_2267); propionyl-CoA/long-chain acyl-CoA carboxylase carboxyl transferase subunit: accD5 (MRA_3321); acyl-CoA carboxylase epsilon subunit: MRA_3322.
(2) (S)-Methylmalonyl-CoA <=> (R)-Methylmalonyl-CoA. (R)-Methylmalonyl-CoA <=> (S)-Methylmalonyl-CoA (R02765, EC 5.1.99.1). Catalysed by methylmalonyl-CoA/ethylmalonyl-CoA epimerase: MRA_1330.
(3) (R)-Methylmalonyl-CoA <=> Succinyl-CoA (R00833, EC 5.4.99.2). Catalysed by methylmalonyl-CoA mutase: mutA (MRA_1502), mutB (MRA_1503).

Reaction sequence 2 (genes listed for only part of it):
(1) L-Leucine <=> 4-Methyl-2-oxopentanoate. L-Leucine + 2-Oxoglutarate <=> 4-Methyl-2-oxopentanoate + L-Glutamate (R01090, EC 2.6.1.42). Catalysed by branched-chain amino acid aminotransferase: ilvE (MRA_2226).
(2) 4-Methyl-2-oxopentanoate + Enzyme N6-(lipoyl)lysine => [Dihydrolipoyllysine-residue (2-methylpropanoyl)transferase] S-(3-methylbutanoyl)dihydrolipoyllysine. 4-Methyl-2-oxopentanoate + Thiamin diphosphate <=> 3-Methyl-1-hydroxybutyl-ThPP + CO2 (R07601, EC 1.2.4.4). Catalysed by 2-oxoisovalerate dehydrogenase E1 component subunit alpha: pdhA (MRA_2523); 2-oxoisovalerate dehydrogenase E1 component subunit beta: pdhB (MRA_2522). Then: 3-Methyl-1-hydroxybutyl-ThPP + Enzyme N6-(lipoyl)lysine <=> [Dihydrolipoyllysine-residue (2-methylpropanoyl)transferase] S-(3-methylbutanoyl)dihydrolipoyllysine + Thiamin diphosphate (R07602, EC 1.2.4.4). Catalysed by 2-oxoisovalerate dehydrogenase E1 component subunit alpha: pdhA; 2-oxoisovalerate dehydrogenase E1 component subunit beta: pdhB.
(3) [Dihydrolipoyllysine-residue (2-methylpropanoyl)transferase] S-(3-methylbutanoyl)dihydrolipoyllysine => 3-Methylbutanoyl-CoA + Enzyme N6-(dihydrolipoyl)lysine. 3-Methylbutanoyl-CoA + Enzyme N6-(dihydrolipoyl)lysine <=> CoA + [Dihydrolipoyllysine-residue (2-methylpropanoyl)transferase] S-(3-methylbutanoyl)dihydrolipoyllysine (R04097, EC 2.3.1.168). Catalysed by 2-oxoisovalerate dehydrogenase E2 component (dihydrolipoyl transacylase): pdhC (MRA_2521).
(4) Enzyme N6-(dihydrolipoyl)lysine => Enzyme N6-(lipoyl)lysine. Enzyme N6-(dihydrolipoyl)lysine + NAD+ <=> Enzyme N6-(lipoyl)lysine + NADH + H+ (R07618, EC 1.8.1.4). Catalysed by dihydrolipoyl dehydrogenase: lpd (MRA_0468).
(5) From the product of step 3: 3-Methylbutanoyl-CoA => 3-Methylcrotonyl-CoA. 3-Methylbutanoyl-CoA + FAD <=> 3-Methylcrotonyl-CoA + FADH2 (R04095, EC 1.3.8.7). Catalysed by acyl-CoA dehydrogenase: fadE1 (MRA_0138), fadE2 (MRA_0162), fadE4 (MRA_0239), fadE13 (MRA_0982), fadE23 (MRA_3173).
(6) 3-Methylcrotonyl-CoA => 3-Methylglutaconyl-CoA. ATP + 3-Methylcrotonyl-CoA + HCO3- <=> ADP + Orthophosphate + 3-Methylglutaconyl-CoA (R04138, EC 6.4.1.4). Catalysed by 3-methylcrotonyl-CoA carboxylase alpha subunit: accA1 (MRA_2527); 3-methylcrotonyl-CoA carboxylase beta subunit: accD1 (MRA_2528).
(7) 3-Methylglutaconyl-CoA <=> (S)-3-Hydroxy-3-methylglutaryl-CoA. Reaction R02085. No gene is listed for this step.
(8) (S)-3-Hydroxy-3-methylglutaryl-CoA => Acetoacetate. Reaction R01360. No gene is listed for this step.

Further reactions:
3-Methyl-2-oxobutanoic acid + Thiamin diphosphate => 2-Methyl-1-hydroxypropyl-ThPP. 3-Methyl-2-oxobutanoic acid + Thiamin diphosphate <=> 2-Methyl-1-hydroxypropyl-ThPP + CO2 (R07599, EC 1.2.4.4). Catalysed by 2-oxoisovalerate dehydrogenase E1 component subunit alpha: pdhA; 2-oxoisovalerate dehydrogenase E1 component subunit beta: pdhB.
2-Methyl-1-hydroxypropyl-ThPP + Enzyme N6-(lipoyl)lysine <=> [Dihydrolipoyllysine-residue (2-methylpropanoyl)transferase] S-(2-methylpropanoyl)dihydrolipoyllysine + Thiamin diphosphate (R07600, EC 1.2.4.4). Catalysed by 2-oxoisovalerate dehydrogenase E1 component subunit alpha: pdhA; 2-oxoisovalerate dehydrogenase E1 component subunit beta: pdhB.
(S)-3-Methyl-2-oxopentanoic acid + Thiamin diphosphate => 2-Methyl-1-hydroxybutyl-ThPP. (S)-3-Methyl-2-oxopentanoic acid + Thiamin diphosphate <=> 2-Methyl-1-hydroxybutyl-ThPP + CO2 (R07603, EC 1.2.4.4). Catalysed by 2-oxoisovalerate dehydrogenase E1 component subunit alpha: pdhA; 2-oxoisovalerate dehydrogenase E1 component subunit beta: pdhB.
Enzyme N6-(lipoyl)lysine + 2-Methyl-1-hydroxybutyl-ThPP => [Dihydrolipoyllysine-residue (2-methylpropanoyl)transferase] S-(2-methylbutanoyl)dihydrolipoyllysine + Thiamin diphosphate. 2-Methyl-1-hydroxybutyl-ThPP + Enzyme N6-(lipoyl)lysine <=> [Dihydrolipoyllysine-residue (2-methylpropanoyl)transferase] S-(2-methylbutanoyl)dihydrolipoyllysine + Thiamin diphosphate (R07604, EC 1.2.4.4). Catalysed by 2-oxoisovalerate dehydrogenase E1 component subunit alpha: pdhA; 2-oxoisovalerate dehydrogenase E1 component subunit beta: pdhB.
[Dihydrolipoyllysine-residue (2-methylpropanoyl)transferase] S-(2-methylbutanoyl)dihydrolipoyllysine => (S)-2-Methylbutanoyl-CoA + Enzyme N6-(dihydrolipoyl)lysine. (S)-2-Methylbutanoyl-CoA + Enzyme N6-(dihydrolipoyl)lysine <=> CoA + [Dihydrolipoyllysine-residue (2-methylpropanoyl)transferase] S-(2-methylbutanoyl)dihydrolipoyllysine (R03174, EC 2.3.1.168). Catalysed by 2-oxoisovalerate dehydrogenase E2 component (dihydrolipoyl transacylase): pdhC.
(S)-2-Methylbutanoyl-CoA => 2-Methylbut-2-enoyl-CoA. (S)-2-Methylbutanoyl-CoA + Acceptor <=> 2-Methylbut-2-enoyl-CoA + Reduced acceptor (R03172, EC 1.3.8.5, 1.3.8.7). Catalysed by acyl-CoA dehydrogenase: fadE1, fadE2, fadE4, fadE13, fadE23; short-chain 2-methylacyl-CoA dehydrogenase: fadE19 (MRA_2526).
2-Methylbut-2-enoyl-CoA => (2S,3S)-3-Hydroxy-2-methylbutanoyl-CoA. (2S,3S)-3-Hydroxy-2-methylbutanoyl-CoA <=> 2-Methylbut-2-enoyl-CoA + H2O (R04204, EC 4.2.1.17). Catalysed by enoyl-CoA hydratase: echA8 (MRA_1080), echA12 (MRA_1481), echA14 (MRA_2511), echA17 (MRA_3071); 3-hydroxyacyl-CoA dehydrogenase / enoyl-CoA hydratase / 3-hydroxybutyryl-CoA epimerase: fadB (MRA_0868).
(2S,3S)-3-Hydroxy-2-methylbutanoyl-CoA <=> 2-Methylacetoacetyl-CoA. (2S,3S)-3-Hydroxy-2-methylbutanoyl-CoA + NAD+ <=> 2-Methylacetoacetyl-CoA + NADH + H+ (R04203, EC 1.1.1.35). Catalysed by 3-hydroxyacyl-CoA dehydrogenase / enoyl-CoA hydratase / 3-hydroxybutyryl-CoA epimerase: fadB.
2-Methylacetoacetyl-CoA => Propanoyl-CoA + Acetyl-CoA. Propanoyl-CoA + Acetyl-CoA <=> CoA + 2-Methylacetoacetyl-CoA (R00927, EC 2.3.1.16). Catalysed by acetyl-CoA acyltransferase: ltp1 (MRA_2814), fadA5 (MRA_3585), fadA6 (MRA_3595).
Acetyl-CoA <=> Acetoacetyl-CoA. 2 Acetyl-CoA <=> CoA + Acetoacetyl-CoA (R00238, EC 2.3.1.16, 2.3.1.9). Catalysed by acetyl-CoA C-acetyltransferase: fadA2 (MRA_0252), fadA (MRA_0867), MRA_0921, fadA3 (MRA_1084), fadA4 (MRA_1331), MRA_1878, ltp3 (MRA_3562); acetyl-CoA acyltransferase: ltp1, fadA5, fadA6.
[Dihydrolipoyllysine-residue (2-methylpropanoyl)transferase] S-(2-methylpropanoyl)dihydrolipoyllysine => 2-Methylpropanoyl-CoA + Enzyme N6-(dihydrolipoyl)lysine. 2-Methylpropanoyl-CoA + Enzyme N6-(dihydrolipoyl)lysine <=> CoA + [Dihydrolipoyllysine-residue (2-methylpropanoyl)transferase] S-(2-methylpropanoyl)dihydrolipoyllysine (R02662, EC 2.3.1.168). Catalysed by 2-oxoisovalerate dehydrogenase E2 component (dihydrolipoyl transacylase): pdhC.
2-Methylpropanoyl-CoA => 2-Methylprop-2-enoyl-CoA. 2-Methylpropanoyl-CoA + Acceptor <=> 2-Methylprop-2-enoyl-CoA + Reduced acceptor (R02661, EC 1.3.8.5, 1.3.8.7). Catalysed by acyl-CoA dehydrogenase: fadE1, fadE2, fadE4, fadE13, fadE23; short-chain 2-methylacyl-CoA dehydrogenase: fadE19.
2-Methylprop-2-enoyl-CoA => (S)-3-Hydroxyisobutyryl-CoA. 2-Methylprop-2-enoyl-CoA + H2O <=> (S)-3-Hydroxyisobutyryl-CoA (R04224, EC 4.2.1.17). Catalysed by enoyl-CoA hydratase: echA8, echA12, echA14, echA17; 3-hydroxyacyl-CoA dehydrogenase / enoyl-CoA hydratase / 3-hydroxybutyryl-CoA epimerase: fadB.
(S)-3-Hydroxyisobutyrate <=> (S)-Methylmalonate semialdehyde. (S)-3-Hydroxyisobutyrate + NAD+ <=> (S)-Methylmalonate semialdehyde + NADH + H+ (R05066, EC 1.1.1.31). Catalysed by 3-hydroxyisobutyrate dehydrogenase: mmsB (MRA_0760).
(S)-Methylmalonate semialdehyde => Methylmalonate. (S)-Methylmalonate semialdehyde + NAD+ + H2O <=> Methylmalonate + NADH + H+ (R03869, EC 1.2.1.3). Catalysed by aldehyde dehydrogenase (NAD+): MRA_0154, MRA_0231, aldA (MRA_0777).
3-Methylcrotonyl-CoA <=> 3-Hydroxyisovaleryl-CoA. 3-Hydroxyisovaleryl-CoA <=> 3-Methylcrotonyl-CoA + H2O (R04137, EC 4.2.1.17). Catalysed by enoyl-CoA hydratase: echA8, echA12, echA14, echA17; 3-hydroxyacyl-CoA dehydrogenase / enoyl-CoA hydratase / 3-hydroxybutyryl-CoA epimerase: fadB.
Acetoacetate <=> Acetoacetyl-CoA. Succinyl-CoA + Acetoacetate <=> Succinate + Acetoacetyl-CoA (R00410, EC 2.8.3.5). Catalysed by 3-oxoacid CoA-transferase subunit A: scoA (MRA_2530); 3-oxoacid CoA-transferase subunit B: scoB (MRA_2529).
L-Valine <=> 3-Methyl-2-oxobutanoic acid. L-Valine + 2-Oxoglutarate <=> 3-Methyl-2-oxobutanoic acid + L-Glutamate (R01214, EC 2.6.1.42). Catalysed by branched-chain amino acid aminotransferase: ilvE.
2-Methyl-3-oxopropanoate => Propanoyl-CoA. 2-Methyl-3-oxopropanoate + CoA + NAD+ <=> Propanoyl-CoA + CO2 + NADH + H+ (R00922, EC 1.2.1.27). Catalysed by malonate-semialdehyde dehydrogenase (acetylating) / methylmalonate-semialdehyde dehydrogenase: mmsA (MRA_0762).
L-Isoleucine <=> (S)-3-Methyl-2-oxopentanoic acid. L-Isoleucine + 2-Oxoglutarate <=> (S)-3-Methyl-2-oxopentanoic acid + L-Glutamate (R02199, EC 2.6.1.42). Catalysed by branched-chain amino acid aminotransferase: ilvE.
L-3-Aminoisobutanoate <=> (S)-Methylmalonate semialdehyde. L-3-Aminoisobutanoate + 2-Oxoglutarate <=> (S)-Methylmalonate semialdehyde + L-Glutamate (R04188, EC 2.6.1.22). Catalysed by 4-aminobutyrate aminotransferase / (S)-3-amino-2-methylpropionate transaminase / 5-aminovalerate transaminase: gabT (MRA_2618).

Name of this pathway: Valine, leucine and isoleucine degradation - Mycobacterium tuberculosis H37Ra
KEGG pathway mra00280
Class: Metabolism > Amino acid metabolism

Modules complete in this genome:
Propanoyl-CoA metabolism, propanoyl-CoA => succinyl-CoA (M00741)
